iCTH669 (jonathanrsr/ChE-411-Project): Drug metabolism - other enzymes
Organism: an organism or community that the file does not name
3 reactions and 3 genes.
The model file names no subsystems; reactions are grouped by the subsystem or pathway that their identifiers have in BiGG, VMH, KEGG or MetaCyc, so a group may be only a fragment of its pathway.

1. 5-fluorouracil phosphoribosyltransferase (5FLURAPRT2), EC 2.7.1.48
   5 Fluorouridine c + ATP_c => 5 Fluorouridine monophosphate c + ADP_c + H plus c  (cytosol)
   Genes: GenBank_TGS_domain__containing_protein_Clo1313_1891

2. 6-thioinosine 5'-monophosphate:NAD oxidoreductase (6TINS5MPOR), EC 1.1.1.205
   6 Thioinosine 5 monophosphate c + H2O_c + NAD_c => 6 Thioxanthine 5 monophosphate c + H plus c + NADH_c  (cytosol)
   Genes: GenBank_IMP_dehydrogenase_Clo1313_1542

3. 6-thioxanthine 5'-monophosphate:L-glutamine amido-ligase (6TXAN5MPAML), EC 6.3.5.2
   6 Thioxanthine 5 monophosphate c + ATP_c + L Glutamine c + H2O_c => 6 Thioguanosine monophosphate c + AMP_c + L Glutamate c + 2 H plus c + PPi_c  (cytosol)
   Genes: GenBank_GMP_synthase,_large_subunit_Clo1313_1846

Genes: GenBank_TGS_domain__containing_protein_Clo1313_1891, GenBank_IMP_dehydrogenase_Clo1313_1542, GenBank_GMP_synthase,_large_subunit_Clo1313_1846